1-acyl-sn-glycerol-3-phosphate acyltransferase alpha (gene AGPAT1, UniProt Q99943, HMDBP01581, locus 6p21.3); also called 1-AGP acyltransferase 1, 1-AGPAT 1, 1-acylglycerol-3-phosphate O-acyltransferase 1, LPAAT-alpha, Lysophosphatidic acid acyltransferase alpha, Protein G15 (part 37 of 96)

Organism: Homo sapiens

Pathways:
De Novo Triacylglycerol Biosynthesis TG(18:2(9Z,12Z)/18:0/18:3(9Z,12Z,15Z)) (SMP16090); De Novo Triacylglycerol Biosynthesis TG(18:2(9Z,12Z)/18:0/18:4(6Z,9Z,12Z,15Z)) (SMP24163); De Novo Triacylglycerol Biosynthesis TG(18:2(9Z,12Z)/18:0/20:2(11Z,14Z)) (SMP33231); De Novo Triacylglycerol Biosynthesis TG(18:2(9Z,12Z)/18:0/20:3(8Z,11Z,14Z)) (SMP33232); De Novo Triacylglycerol Biosynthesis TG(18:2(9Z,12Z)/18:0/20:4(5Z,8Z,11Z,14Z)) (SMP24159); De Novo Triacylglycerol Biosynthesis TG(18:2(9Z,12Z)/18:0/20:4(8Z,11Z,14Z,17Z)) (SMP24164); De Novo Triacylglycerol Biosynthesis TG(18:2(9Z,12Z)/18:0/20:5(5Z,8Z,11Z,14Z,17Z)) (SMP24165); De Novo Triacylglycerol Biosynthesis TG(18:2(9Z,12Z)/18:0/22:2(13Z,16Z)) (SMP24160); De Novo Triacylglycerol Biosynthesis TG(18:2(9Z,12Z)/18:0/22:4(7Z,10Z,13Z,16Z)) (SMP24161); De Novo Triacylglycerol Biosynthesis TG(18:2(9Z,12Z)/18:0/22:5(4Z,7Z,10Z,13Z,16Z)) (SMP24162); De Novo Triacylglycerol Biosynthesis TG(18:2(9Z,12Z)/18:0/22:5(7Z,10Z,13Z,16Z,19Z)) (SMP24166); De Novo Triacylglycerol Biosynthesis TG(18:2(9Z,12Z)/18:0/22:6(4Z,7Z,10Z,13Z,16Z,19Z)) (SMP16091); De Novo Triacylglycerol Biosynthesis TG(18:2(9Z,12Z)/18:1(11Z)/18:2(9Z,12Z)) (SMP16092); De Novo Triacylglycerol Biosynthesis TG(18:2(9Z,12Z)/18:1(11Z)/18:3(6Z,9Z,12Z)) (SMP24226); De Novo Triacylglycerol Biosynthesis TG(18:2(9Z,12Z)/18:1(11Z)/18:3(9Z,12Z,15Z)) (SMP24230); De Novo Triacylglycerol Biosynthesis TG(18:2(9Z,12Z)/18:1(11Z)/18:4(6Z,9Z,12Z,15Z)) (SMP24231); De Novo Triacylglycerol Biosynthesis TG(18:2(9Z,12Z)/18:1(11Z)/20:2(11Z,14Z)) (SMP33233); De Novo Triacylglycerol Biosynthesis TG(18:2(9Z,12Z)/18:1(11Z)/20:3(8Z,11Z,14Z)) (SMP33234); De Novo Triacylglycerol Biosynthesis TG(18:2(9Z,12Z)/18:1(11Z)/20:4(5Z,8Z,11Z,14Z)) (SMP16093); De Novo Triacylglycerol Biosynthesis TG(18:2(9Z,12Z)/18:1(11Z)/20:4(8Z,11Z,14Z,17Z)) (SMP24232); De Novo Triacylglycerol Biosynthesis TG(18:2(9Z,12Z)/18:1(11Z)/20:5(5Z,8Z,11Z,14Z,17Z)) (SMP24233); De Novo Triacylglycerol Biosynthesis TG(18:2(9Z,12Z)/18:1(11Z)/22:2(13Z,16Z)) (SMP24227); De Novo Triacylglycerol Biosynthesis TG(18:2(9Z,12Z)/18:1(11Z)/22:4(7Z,10Z,13Z,16Z)) (SMP24228); De Novo Triacylglycerol Biosynthesis TG(18:2(9Z,12Z)/18:1(11Z)/22:5(4Z,7Z,10Z,13Z,16Z)) (SMP24229); De Novo Triacylglycerol Biosynthesis TG(18:2(9Z,12Z)/18:1(11Z)/22:5(7Z,10Z,13Z,16Z,19Z)) (SMP24234); De Novo Triacylglycerol Biosynthesis TG(18:2(9Z,12Z)/18:1(11Z)/22:6(4Z,7Z,10Z,13Z,16Z,19Z)) (SMP24235); De Novo Triacylglycerol Biosynthesis TG(18:2(9Z,12Z)/18:1(9Z)/18:2(9Z,12Z)) (SMP24236); De Novo Triacylglycerol Biosynthesis TG(18:2(9Z,12Z)/18:1(9Z)/18:3(6Z,9Z,12Z)) (SMP16094); De Novo Triacylglycerol Biosynthesis TG(18:2(9Z,12Z)/18:1(9Z)/18:3(9Z,12Z,15Z)) (SMP16095); De Novo Triacylglycerol Biosynthesis TG(18:2(9Z,12Z)/18:1(9Z)/18:4(6Z,9Z,12Z,15Z)) (SMP24240); De Novo Triacylglycerol Biosynthesis TG(18:2(9Z,12Z)/18:1(9Z)/20:2(11Z,14Z)) (SMP16097); De Novo Triacylglycerol Biosynthesis TG(18:2(9Z,12Z)/18:1(9Z)/20:3(8Z,11Z,14Z)) (SMP16098); De Novo Triacylglycerol Biosynthesis TG(18:2(9Z,12Z)/18:1(9Z)/20:4(5Z,8Z,11Z,14Z)) (SMP24237); De Novo Triacylglycerol Biosynthesis TG(18:2(9Z,12Z)/18:1(9Z)/20:4(8Z,11Z,14Z,17Z)) (SMP24241); De Novo Triacylglycerol Biosynthesis TG(18:2(9Z,12Z)/18:1(9Z)/20:5(5Z,8Z,11Z,14Z,17Z)) (SMP16096); De Novo Triacylglycerol Biosynthesis TG(18:2(9Z,12Z)/18:1(9Z)/22:2(13Z,16Z)) (SMP24238); De Novo Triacylglycerol Biosynthesis TG(18:2(9Z,12Z)/18:1(9Z)/22:4(7Z,10Z,13Z,16Z)) (SMP16099); De Novo Triacylglycerol Biosynthesis TG(18:2(9Z,12Z)/18:1(9Z)/22:5(4Z,7Z,10Z,13Z,16Z)) (SMP24239); De Novo Triacylglycerol Biosynthesis TG(18:2(9Z,12Z)/18:1(9Z)/22:5(7Z,10Z,13Z,16Z,19Z)) (SMP16100); De Novo Triacylglycerol Biosynthesis TG(18:2(9Z,12Z)/18:1(9Z)/22:6(4Z,7Z,10Z,13Z,16Z,19Z)) (SMP16101); De Novo Triacylglycerol Biosynthesis TG(18:2(9Z,12Z)/18:2(9Z,12Z)/18:2(9Z,12Z)) (SMP16019); De Novo Triacylglycerol Biosynthesis TG(18:2(9Z,12Z)/18:2(9Z,12Z)/18:3(6Z,9Z,12Z)) (SMP16102); De Novo Triacylglycerol Biosynthesis TG(18:2(9Z,12Z)/18:2(9Z,12Z)/18:3(9Z,12Z,15Z)) (SMP16103); De Novo Triacylglycerol Biosynthesis TG(18:2(9Z,12Z)/18:2(9Z,12Z)/18:4(6Z,9Z,12Z,15Z)) (SMP24291); De Novo Triacylglycerol Biosynthesis TG(18:2(9Z,12Z)/18:2(9Z,12Z)/20:0) (SMP16017); De Novo Triacylglycerol Biosynthesis TG(18:2(9Z,12Z)/18:2(9Z,12Z)/20:1(11Z)) (SMP16018); De Novo Triacylglycerol Biosynthesis TG(18:2(9Z,12Z)/18:2(9Z,12Z)/20:2(11Z,14Z)) (SMP16104); De Novo Triacylglycerol Biosynthesis TG(18:2(9Z,12Z)/18:2(9Z,12Z)/20:3(8Z,11Z,14Z)) (SMP16105); De Novo Triacylglycerol Biosynthesis TG(18:2(9Z,12Z)/18:2(9Z,12Z)/20:4(5Z,8Z,11Z,14Z)) (SMP16020); De Novo Triacylglycerol Biosynthesis TG(18:2(9Z,12Z)/18:2(9Z,12Z)/20:4(8Z,11Z,14Z,17Z)) (SMP24292); De Novo Triacylglycerol Biosynthesis TG(18:2(9Z,12Z)/18:2(9Z,12Z)/20:5(5Z,8Z,11Z,14Z,17Z)) (SMP16106); De Novo Triacylglycerol Biosynthesis TG(18:2(9Z,12Z)/18:2(9Z,12Z)/22:2(13Z,16Z)) (SMP24289); De Novo Triacylglycerol Biosynthesis TG(18:2(9Z,12Z)/18:2(9Z,12Z)/22:4(7Z,10Z,13Z,16Z)) (SMP16107); De Novo Triacylglycerol Biosynthesis TG(18:2(9Z,12Z)/18:2(9Z,12Z)/22:5(4Z,7Z,10Z,13Z,16Z)) (SMP24290); De Novo Triacylglycerol Biosynthesis TG(18:2(9Z,12Z)/18:2(9Z,12Z)/22:5(7Z,10Z,13Z,16Z,19Z)) (SMP16108); De Novo Triacylglycerol Biosynthesis TG(18:2(9Z,12Z)/18:2(9Z,12Z)/22:6(4Z,7Z,10Z,13Z,16Z,19Z)) (SMP16109); De Novo Triacylglycerol Biosynthesis TG(18:2(9Z,12Z)/18:3(6Z,9Z,12Z)/18:2(9Z,12Z)) (SMP24293); De Novo Triacylglycerol Biosynthesis TG(18:2(9Z,12Z)/18:3(6Z,9Z,12Z)/18:3(6Z,9Z,12Z)) (SMP24294); De Novo Triacylglycerol Biosynthesis TG(18:2(9Z,12Z)/18:3(6Z,9Z,12Z)/18:3(9Z,12Z,15Z)) (SMP24299); De Novo Triacylglycerol Biosynthesis TG(18:2(9Z,12Z)/18:3(6Z,9Z,12Z)/18:4(6Z,9Z,12Z,15Z)) (SMP24300); De Novo Triacylglycerol Biosynthesis TG(18:2(9Z,12Z)/18:3(6Z,9Z,12Z)/20:2(11Z,14Z)) (SMP33235); De Novo Triacylglycerol Biosynthesis TG(18:2(9Z,12Z)/18:3(6Z,9Z,12Z)/20:3(8Z,11Z,14Z)) (SMP33236); De Novo Triacylglycerol Biosynthesis TG(18:2(9Z,12Z)/18:3(6Z,9Z,12Z)/20:4(5Z,8Z,11Z,14Z)) (SMP24295); De Novo Triacylglycerol Biosynthesis TG(18:2(9Z,12Z)/18:3(6Z,9Z,12Z)/20:4(8Z,11Z,14Z,17Z)) (SMP24301); De Novo Triacylglycerol Biosynthesis TG(18:2(9Z,12Z)/18:3(6Z,9Z,12Z)/20:5(5Z,8Z,11Z,14Z,17Z)) (SMP24302); De Novo Triacylglycerol Biosynthesis TG(18:2(9Z,12Z)/18:3(6Z,9Z,12Z)/22:2(13Z,16Z)) (SMP24296); De Novo Triacylglycerol Biosynthesis TG(18:2(9Z,12Z)/18:3(6Z,9Z,12Z)/22:4(7Z,10Z,13Z,16Z)) (SMP24297); De Novo Triacylglycerol Biosynthesis TG(18:2(9Z,12Z)/18:3(6Z,9Z,12Z)/22:5(4Z,7Z,10Z,13Z,16Z)) (SMP24298); De Novo Triacylglycerol Biosynthesis TG(18:2(9Z,12Z)/18:3(6Z,9Z,12Z)/22:5(7Z,10Z,13Z,16Z,19Z)) (SMP24303); De Novo Triacylglycerol Biosynthesis TG(18:2(9Z,12Z)/18:3(6Z,9Z,12Z)/22:6(4Z,7Z,10Z,13Z,16Z,19Z)) (SMP24304); De Novo Triacylglycerol Biosynthesis TG(18:2(9Z,12Z)/18:3(9Z,12Z,15Z)/18:2(9Z,12Z)) (SMP24352); De Novo Triacylglycerol Biosynthesis TG(18:2(9Z,12Z)/18:3(9Z,12Z,15Z)/18:3(6Z,9Z,12Z)) (SMP24353); De Novo Triacylglycerol Biosynthesis TG(18:2(9Z,12Z)/18:3(9Z,12Z,15Z)/18:3(9Z,12Z,15Z)) (SMP24358); De Novo Triacylglycerol Biosynthesis TG(18:2(9Z,12Z)/18:3(9Z,12Z,15Z)/18:4(6Z,9Z,12Z,15Z)) (SMP24359); De Novo Triacylglycerol Biosynthesis TG(18:2(9Z,12Z)/18:3(9Z,12Z,15Z)/20:2(11Z,14Z)) (SMP33237); De Novo Triacylglycerol Biosynthesis TG(18:2(9Z,12Z)/18:3(9Z,12Z,15Z)/20:3(8Z,11Z,14Z)) (SMP33238); De Novo Triacylglycerol Biosynthesis TG(18:2(9Z,12Z)/18:3(9Z,12Z,15Z)/20:4(5Z,8Z,11Z,14Z)) (SMP24354); De Novo Triacylglycerol Biosynthesis TG(18:2(9Z,12Z)/18:3(9Z,12Z,15Z)/20:4(8Z,11Z,14Z,17Z)) (SMP24360); De Novo Triacylglycerol Biosynthesis TG(18:2(9Z,12Z)/18:3(9Z,12Z,15Z)/20:5(5Z,8Z,11Z,14Z,17Z)) (SMP24361); De Novo Triacylglycerol Biosynthesis TG(18:2(9Z,12Z)/18:3(9Z,12Z,15Z)/22:2(13Z,16Z)) (SMP24355); De Novo Triacylglycerol Biosynthesis TG(18:2(9Z,12Z)/18:3(9Z,12Z,15Z)/22:4(7Z,10Z,13Z,16Z)) (SMP24356); De Novo Triacylglycerol Biosynthesis TG(18:2(9Z,12Z)/18:3(9Z,12Z,15Z)/22:5(4Z,7Z,10Z,13Z,16Z)) (SMP24357); De Novo Triacylglycerol Biosynthesis TG(18:2(9Z,12Z)/18:3(9Z,12Z,15Z)/22:5(7Z,10Z,13Z,16Z,19Z)) (SMP24362); De Novo Triacylglycerol Biosynthesis TG(18:2(9Z,12Z)/18:3(9Z,12Z,15Z)/22:6(4Z,7Z,10Z,13Z,16Z,19Z)) (SMP24363); De Novo Triacylglycerol Biosynthesis TG(18:2(9Z,12Z)/18:4(6Z,9Z,12Z,15Z)/18:2(9Z,12Z)) (SMP24364); De Novo Triacylglycerol Biosynthesis TG(18:2(9Z,12Z)/18:4(6Z,9Z,12Z,15Z)/18:3(6Z,9Z,12Z)) (SMP24365); De Novo Triacylglycerol Biosynthesis TG(18:2(9Z,12Z)/18:4(6Z,9Z,12Z,15Z)/18:3(9Z,12Z,15Z)) (SMP24370); De Novo Triacylglycerol Biosynthesis TG(18:2(9Z,12Z)/18:4(6Z,9Z,12Z,15Z)/18:4(6Z,9Z,12Z,15Z)) (SMP24371); De Novo Triacylglycerol Biosynthesis TG(18:2(9Z,12Z)/18:4(6Z,9Z,12Z,15Z)/20:2(11Z,14Z)) (SMP33239); De Novo Triacylglycerol Biosynthesis TG(18:2(9Z,12Z)/18:4(6Z,9Z,12Z,15Z)/20:3(8Z,11Z,14Z)) (SMP33240); De Novo Triacylglycerol Biosynthesis TG(18:2(9Z,12Z)/18:4(6Z,9Z,12Z,15Z)/20:4(5Z,8Z,11Z,14Z)) (SMP24366); De Novo Triacylglycerol Biosynthesis TG(18:2(9Z,12Z)/18:4(6Z,9Z,12Z,15Z)/20:4(8Z,11Z,14Z,17Z)) (SMP24372); De Novo Triacylglycerol Biosynthesis TG(18:2(9Z,12Z)/18:4(6Z,9Z,12Z,15Z)/20:5(5Z,8Z,11Z,14Z,17Z)) (SMP24373); De Novo Triacylglycerol Biosynthesis TG(18:2(9Z,12Z)/18:4(6Z,9Z,12Z,15Z)/22:2(13Z,16Z)) (SMP24367); De Novo Triacylglycerol Biosynthesis TG(18:2(9Z,12Z)/18:4(6Z,9Z,12Z,15Z)/22:4(7Z,10Z,13Z,16Z)) (SMP24368); De Novo Triacylglycerol Biosynthesis TG(18:2(9Z,12Z)/18:4(6Z,9Z,12Z,15Z)/22:5(4Z,7Z,10Z,13Z,16Z)) (SMP24369); De Novo Triacylglycerol Biosynthesis TG(18:2(9Z,12Z)/18:4(6Z,9Z,12Z,15Z)/22:5(7Z,10Z,13Z,16Z,19Z)) (SMP24374); De Novo Triacylglycerol Biosynthesis TG(18:2(9Z,12Z)/18:4(6Z,9Z,12Z,15Z)/22:6(4Z,7Z,10Z,13Z,16Z,19Z)) (SMP24375); De Novo Triacylglycerol Biosynthesis TG(18:2(9Z,12Z)/20:0/18:2(9Z,12Z)) (SMP24167); De Novo Triacylglycerol Biosynthesis TG(18:2(9Z,12Z)/20:0/18:3(6Z,9Z,12Z)) (SMP24168); De Novo Triacylglycerol Biosynthesis TG(18:2(9Z,12Z)/20:0/18:3(9Z,12Z,15Z)) (SMP24172); De Novo Triacylglycerol Biosynthesis TG(18:2(9Z,12Z)/20:0/18:4(6Z,9Z,12Z,15Z)) (SMP24173); De Novo Triacylglycerol Biosynthesis TG(18:2(9Z,12Z)/20:0/20:0) (SMP16012); De Novo Triacylglycerol Biosynthesis TG(18:2(9Z,12Z)/20:0/20:1(11Z)) (SMP16013); De Novo Triacylglycerol Biosynthesis TG(18:2(9Z,12Z)/20:0/20:2(11Z,14Z)) (SMP33241); De Novo Triacylglycerol Biosynthesis TG(18:2(9Z,12Z)/20:0/20:3(8Z,11Z,14Z)) (SMP33242); De Novo Triacylglycerol Biosynthesis TG(18:2(9Z,12Z)/20:0/20:4(5Z,8Z,11Z,14Z)) (SMP16014); De Novo Triacylglycerol Biosynthesis TG(18:2(9Z,12Z)/20:0/20:4(8Z,11Z,14Z,17Z)) (SMP24174); De Novo Triacylglycerol Biosynthesis TG(18:2(9Z,12Z)/20:0/20:5(5Z,8Z,11Z,14Z,17Z)) (SMP24175); De Novo Triacylglycerol Biosynthesis TG(18:2(9Z,12Z)/20:0/22:2(13Z,16Z)) (SMP24169); De Novo Triacylglycerol Biosynthesis TG(18:2(9Z,12Z)/20:0/22:4(7Z,10Z,13Z,16Z)) (SMP24170); De Novo Triacylglycerol Biosynthesis TG(18:2(9Z,12Z)/20:0/22:5(4Z,7Z,10Z,13Z,16Z)) (SMP24171); De Novo Triacylglycerol Biosynthesis TG(18:2(9Z,12Z)/20:0/22:5(7Z,10Z,13Z,16Z,19Z)) (SMP24176); De Novo Triacylglycerol Biosynthesis TG(18:2(9Z,12Z)/20:0/22:6(4Z,7Z,10Z,13Z,16Z,19Z)) (SMP24177); De Novo Triacylglycerol Biosynthesis TG(18:2(9Z,12Z)/20:1(11Z)/18:2(9Z,12Z)) (SMP24242); De Novo Triacylglycerol Biosynthesis TG(18:2(9Z,12Z)/20:1(11Z)/18:3(6Z,9Z,12Z)) (SMP24243); De Novo Triacylglycerol Biosynthesis TG(18:2(9Z,12Z)/20:1(11Z)/18:3(9Z,12Z,15Z)) (SMP24247); De Novo Triacylglycerol Biosynthesis TG(18:2(9Z,12Z)/20:1(11Z)/18:4(6Z,9Z,12Z,15Z)) (SMP24248); De Novo Triacylglycerol Biosynthesis TG(18:2(9Z,12Z)/20:1(11Z)/20:1(11Z)) (SMP16015); De Novo Triacylglycerol Biosynthesis TG(18:2(9Z,12Z)/20:1(11Z)/20:2(11Z,14Z)) (SMP33243); De Novo Triacylglycerol Biosynthesis TG(18:2(9Z,12Z)/20:1(11Z)/20:3(8Z,11Z,14Z)) (SMP33244); De Novo Triacylglycerol Biosynthesis TG(18:2(9Z,12Z)/20:1(11Z)/20:4(5Z,8Z,11Z,14Z)) (SMP16016); De Novo Triacylglycerol Biosynthesis TG(18:2(9Z,12Z)/20:1(11Z)/20:4(8Z,11Z,14Z,17Z)) (SMP24249); De Novo Triacylglycerol Biosynthesis TG(18:2(9Z,12Z)/20:1(11Z)/20:5(5Z,8Z,11Z,14Z,17Z)) (SMP24250); De Novo Triacylglycerol Biosynthesis TG(18:2(9Z,12Z)/20:1(11Z)/22:2(13Z,16Z)) (SMP24244); De Novo Triacylglycerol Biosynthesis TG(18:2(9Z,12Z)/20:1(11Z)/22:4(7Z,10Z,13Z,16Z)) (SMP24245); De Novo Triacylglycerol Biosynthesis TG(18:2(9Z,12Z)/20:1(11Z)/22:5(4Z,7Z,10Z,13Z,16Z)) (SMP24246); De Novo Triacylglycerol Biosynthesis TG(18:2(9Z,12Z)/20:1(11Z)/22:5(7Z,10Z,13Z,16Z,19Z)) (SMP24251); De Novo Triacylglycerol Biosynthesis TG(18:2(9Z,12Z)/20:1(11Z)/22:6(4Z,7Z,10Z,13Z,16Z,19Z)) (SMP24252); De Novo Triacylglycerol Biosynthesis TG(18:2(9Z,12Z)/20:2(11Z,14Z)/18:2(9Z,12Z)) (SMP33245); De Novo Triacylglycerol Biosynthesis TG(18:2(9Z,12Z)/20:2(11Z,14Z)/18:3(6Z,9Z,12Z)) (SMP33246); De Novo Triacylglycerol Biosynthesis TG(18:2(9Z,12Z)/20:2(11Z,14Z)/18:3(9Z,12Z,15Z)) (SMP33247); De Novo Triacylglycerol Biosynthesis TG(18:2(9Z,12Z)/20:2(11Z,14Z)/18:4(6Z,9Z,12Z,15Z)) (SMP33248); De Novo Triacylglycerol Biosynthesis TG(18:2(9Z,12Z)/20:2(11Z,14Z)/20:2(11Z,14Z)) (SMP33249); De Novo Triacylglycerol Biosynthesis TG(18:2(9Z,12Z)/20:2(11Z,14Z)/20:3(8Z,11Z,14Z)) (SMP33250); De Novo Triacylglycerol Biosynthesis TG(18:2(9Z,12Z)/20:2(11Z,14Z)/20:4(5Z,8Z,11Z,14Z)) (SMP33251); De Novo Triacylglycerol Biosynthesis TG(18:2(9Z,12Z)/20:2(11Z,14Z)/20:4(8Z,11Z,14Z,17Z)) (SMP33252); De Novo Triacylglycerol Biosynthesis TG(18:2(9Z,12Z)/20:2(11Z,14Z)/20:5(5Z,8Z,11Z,14Z,17Z)) (SMP33253); De Novo Triacylglycerol Biosynthesis TG(18:2(9Z,12Z)/20:2(11Z,14Z)/22:2(13Z,16Z)) (SMP33254); De Novo Triacylglycerol Biosynthesis TG(18:2(9Z,12Z)/20:2(11Z,14Z)/22:4(7Z,10Z,13Z,16Z)) (SMP33255); De Novo Triacylglycerol Biosynthesis TG(18:2(9Z,12Z)/20:2(11Z,14Z)/22:5(4Z,7Z,10Z,13Z,16Z)) (SMP33256); De Novo Triacylglycerol Biosynthesis TG(18:2(9Z,12Z)/20:2(11Z,14Z)/22:5(7Z,10Z,13Z,16Z,19Z)) (SMP33257); De Novo Triacylglycerol Biosynthesis TG(18:2(9Z,12Z)/20:2(11Z,14Z)/22:6(4Z,7Z,10Z,13Z,16Z,19Z)) (SMP33258); De Novo Triacylglycerol Biosynthesis TG(18:2(9Z,12Z)/20:3(5Z,8Z,11Z)/18:2(9Z,12Z)) (SMP24253); De Novo Triacylglycerol Biosynthesis TG(18:2(9Z,12Z)/20:3(5Z,8Z,11Z)/18:3(6Z,9Z,12Z)) (SMP24254); De Novo Triacylglycerol Biosynthesis TG(18:2(9Z,12Z)/20:3(5Z,8Z,11Z)/18:3(9Z,12Z,15Z)) (SMP24259); De Novo Triacylglycerol Biosynthesis TG(18:2(9Z,12Z)/20:3(5Z,8Z,11Z)/18:4(6Z,9Z,12Z,15Z)) (SMP24260); De Novo Triacylglycerol Biosynthesis TG(18:2(9Z,12Z)/20:3(5Z,8Z,11Z)/20:2(11Z,14Z)) (SMP33259); De Novo Triacylglycerol Biosynthesis TG(18:2(9Z,12Z)/20:3(5Z,8Z,11Z)/20:3(8Z,11Z,14Z)) (SMP33260); De Novo Triacylglycerol Biosynthesis TG(18:2(9Z,12Z)/20:3(5Z,8Z,11Z)/20:4(5Z,8Z,11Z,14Z)) (SMP24255); De Novo Triacylglycerol Biosynthesis TG(18:2(9Z,12Z)/20:3(5Z,8Z,11Z)/20:4(8Z,11Z,14Z,17Z)) (SMP24261); De Novo Triacylglycerol Biosynthesis TG(18:2(9Z,12Z)/20:3(5Z,8Z,11Z)/20:5(5Z,8Z,11Z,14Z,17Z)) (SMP24262); De Novo Triacylglycerol Biosynthesis TG(18:2(9Z,12Z)/20:3(5Z,8Z,11Z)/22:2(13Z,16Z)) (SMP24256); De Novo Triacylglycerol Biosynthesis TG(18:2(9Z,12Z)/20:3(5Z,8Z,11Z)/22:4(7Z,10Z,13Z,16Z)) (SMP24257); De Novo Triacylglycerol Biosynthesis TG(18:2(9Z,12Z)/20:3(5Z,8Z,11Z)/22:5(4Z,7Z,10Z,13Z,16Z)) (SMP24258); De Novo Triacylglycerol Biosynthesis TG(18:2(9Z,12Z)/20:3(5Z,8Z,11Z)/22:5(7Z,10Z,13Z,16Z,19Z)) (SMP24263); De Novo Triacylglycerol Biosynthesis TG(18:2(9Z,12Z)/20:3(5Z,8Z,11Z)/22:6(4Z,7Z,10Z,13Z,16Z,19Z)) (SMP24264); De Novo Triacylglycerol Biosynthesis TG(18:2(9Z,12Z)/20:3(8Z,11Z,14Z)/18:2(9Z,12Z)) (SMP33261); De Novo Triacylglycerol Biosynthesis TG(18:2(9Z,12Z)/20:3(8Z,11Z,14Z)/18:3(6Z,9Z,12Z)) (SMP33262); De Novo Triacylglycerol Biosynthesis TG(18:2(9Z,12Z)/20:3(8Z,11Z,14Z)/18:3(9Z,12Z,15Z)) (SMP33263); De Novo Triacylglycerol Biosynthesis TG(18:2(9Z,12Z)/20:3(8Z,11Z,14Z)/18:4(6Z,9Z,12Z,15Z)) (SMP33264); De Novo Triacylglycerol Biosynthesis TG(18:2(9Z,12Z)/20:3(8Z,11Z,14Z)/20:2(11Z,14Z)) (SMP33265); De Novo Triacylglycerol Biosynthesis TG(18:2(9Z,12Z)/20:3(8Z,11Z,14Z)/20:3(8Z,11Z,14Z)) (SMP33266); De Novo Triacylglycerol Biosynthesis TG(18:2(9Z,12Z)/20:3(8Z,11Z,14Z)/20:4(5Z,8Z,11Z,14Z)) (SMP33267); De Novo Triacylglycerol Biosynthesis TG(18:2(9Z,12Z)/20:3(8Z,11Z,14Z)/20:4(8Z,11Z,14Z,17Z)) (SMP33268); De Novo Triacylglycerol Biosynthesis TG(18:2(9Z,12Z)/20:3(8Z,11Z,14Z)/20:5(5Z,8Z,11Z,14Z,17Z)) (SMP33269); De Novo Triacylglycerol Biosynthesis TG(18:2(9Z,12Z)/20:3(8Z,11Z,14Z)/22:2(13Z,16Z)) (SMP33270); De Novo Triacylglycerol Biosynthesis TG(18:2(9Z,12Z)/20:3(8Z,11Z,14Z)/22:4(7Z,10Z,13Z,16Z)) (SMP33271); De Novo Triacylglycerol Biosynthesis TG(18:2(9Z,12Z)/20:3(8Z,11Z,14Z)/22:5(4Z,7Z,10Z,13Z,16Z)) (SMP33272); De Novo Triacylglycerol Biosynthesis TG(18:2(9Z,12Z)/20:3(8Z,11Z,14Z)/22:5(7Z,10Z,13Z,16Z,19Z)) (SMP33273); De Novo Triacylglycerol Biosynthesis TG(18:2(9Z,12Z)/20:3(8Z,11Z,14Z)/22:6(4Z,7Z,10Z,13Z,16Z,19Z)) (SMP33274); De Novo Triacylglycerol Biosynthesis TG(18:2(9Z,12Z)/20:4(5Z,8Z,11Z,14Z)/18:2(9Z,12Z)) (SMP24305); De Novo Triacylglycerol Biosynthesis TG(18:2(9Z,12Z)/20:4(5Z,8Z,11Z,14Z)/18:3(6Z,9Z,12Z)) (SMP24306); De Novo Triacylglycerol Biosynthesis TG(18:2(9Z,12Z)/20:4(5Z,8Z,11Z,14Z)/18:3(9Z,12Z,15Z)) (SMP24310); De Novo Triacylglycerol Biosynthesis TG(18:2(9Z,12Z)/20:4(5Z,8Z,11Z,14Z)/18:4(6Z,9Z,12Z,15Z)) (SMP24311); De Novo Triacylglycerol Biosynthesis TG(18:2(9Z,12Z)/20:4(5Z,8Z,11Z,14Z)/20:2(11Z,14Z)) (SMP33275); De Novo Triacylglycerol Biosynthesis TG(18:2(9Z,12Z)/20:4(5Z,8Z,11Z,14Z)/20:3(8Z,11Z,14Z)) (SMP33276); De Novo Triacylglycerol Biosynthesis TG(18:2(9Z,12Z)/20:4(5Z,8Z,11Z,14Z)/20:4(5Z,8Z,11Z,14Z)) (SMP16021); De Novo Triacylglycerol Biosynthesis TG(18:2(9Z,12Z)/20:4(5Z,8Z,11Z,14Z)/20:4(8Z,11Z,14Z,17Z)) (SMP24312); De Novo Triacylglycerol Biosynthesis TG(18:2(9Z,12Z)/20:4(5Z,8Z,11Z,14Z)/20:5(5Z,8Z,11Z,14Z,17Z)) (SMP24313); De Novo Triacylglycerol Biosynthesis TG(18:2(9Z,12Z)/20:4(5Z,8Z,11Z,14Z)/22:2(13Z,16Z)) (SMP24307); De Novo Triacylglycerol Biosynthesis TG(18:2(9Z,12Z)/20:4(5Z,8Z,11Z,14Z)/22:4(7Z,10Z,13Z,16Z)) (SMP24308); De Novo Triacylglycerol Biosynthesis TG(18:2(9Z,12Z)/20:4(5Z,8Z,11Z,14Z)/22:5(4Z,7Z,10Z,13Z,16Z)) (SMP24309); De Novo Triacylglycerol Biosynthesis TG(18:2(9Z,12Z)/20:4(5Z,8Z,11Z,14Z)/22:5(7Z,10Z,13Z,16Z,19Z)) (SMP24314); De Novo Triacylglycerol Biosynthesis TG(18:2(9Z,12Z)/20:4(5Z,8Z,11Z,14Z)/22:6(4Z,7Z,10Z,13Z,16Z,19Z)) (SMP24315); De Novo Triacylglycerol Biosynthesis TG(18:2(9Z,12Z)/20:4(8Z,11Z,14Z,17Z)/18:2(9Z,12Z)) (SMP24376); De Novo Triacylglycerol Biosynthesis TG(18:2(9Z,12Z)/20:4(8Z,11Z,14Z,17Z)/18:3(6Z,9Z,12Z)) (SMP24377); De Novo Triacylglycerol Biosynthesis TG(18:2(9Z,12Z)/20:4(8Z,11Z,14Z,17Z)/18:3(9Z,12Z,15Z)) (SMP24382); De Novo Triacylglycerol Biosynthesis TG(18:2(9Z,12Z)/20:4(8Z,11Z,14Z,17Z)/18:4(6Z,9Z,12Z,15Z)) (SMP24383); De Novo Triacylglycerol Biosynthesis TG(18:2(9Z,12Z)/20:4(8Z,11Z,14Z,17Z)/20:2(11Z,14Z)) (SMP33277); De Novo Triacylglycerol Biosynthesis TG(18:2(9Z,12Z)/20:4(8Z,11Z,14Z,17Z)/20:3(8Z,11Z,14Z)) (SMP33278); De Novo Triacylglycerol Biosynthesis TG(18:2(9Z,12Z)/20:4(8Z,11Z,14Z,17Z)/20:4(5Z,8Z,11Z,14Z)) (SMP24378); De Novo Triacylglycerol Biosynthesis TG(18:2(9Z,12Z)/20:4(8Z,11Z,14Z,17Z)/20:4(8Z,11Z,14Z,17Z)) (SMP24384); De Novo Triacylglycerol Biosynthesis TG(18:2(9Z,12Z)/20:4(8Z,11Z,14Z,17Z)/20:5(5Z,8Z,11Z,14Z,17Z)) (SMP24385); De Novo Triacylglycerol Biosynthesis TG(18:2(9Z,12Z)/20:4(8Z,11Z,14Z,17Z)/22:2(13Z,16Z)) (SMP24379); De Novo Triacylglycerol Biosynthesis TG(18:2(9Z,12Z)/20:4(8Z,11Z,14Z,17Z)/22:4(7Z,10Z,13Z,16Z)) (SMP24380); De Novo Triacylglycerol Biosynthesis TG(18:2(9Z,12Z)/20:4(8Z,11Z,14Z,17Z)/22:5(4Z,7Z,10Z,13Z,16Z)) (SMP24381); De Novo Triacylglycerol Biosynthesis TG(18:2(9Z,12Z)/20:4(8Z,11Z,14Z,17Z)/22:5(7Z,10Z,13Z,16Z,19Z)) (SMP24386); De Novo Triacylglycerol Biosynthesis TG(18:2(9Z,12Z)/20:4(8Z,11Z,14Z,17Z)/22:6(4Z,7Z,10Z,13Z,16Z,19Z)) (SMP24387); De Novo Triacylglycerol Biosynthesis TG(18:2(9Z,12Z)/20:5(5Z,8Z,11Z,14Z,17Z)/18:2(9Z,12Z)) (SMP24388); De Novo Triacylglycerol Biosynthesis TG(18:2(9Z,12Z)/20:5(5Z,8Z,11Z,14Z,17Z)/18:3(6Z,9Z,12Z)) (SMP24389); De Novo Triacylglycerol Biosynthesis TG(18:2(9Z,12Z)/20:5(5Z,8Z,11Z,14Z,17Z)/18:3(9Z,12Z,15Z)) (SMP24394); De Novo Triacylglycerol Biosynthesis TG(18:2(9Z,12Z)/20:5(5Z,8Z,11Z,14Z,17Z)/18:4(6Z,9Z,12Z,15Z)) (SMP24395); De Novo Triacylglycerol Biosynthesis TG(18:2(9Z,12Z)/20:5(5Z,8Z,11Z,14Z,17Z)/20:2(11Z,14Z)) (SMP33279); De Novo Triacylglycerol Biosynthesis TG(18:2(9Z,12Z)/20:5(5Z,8Z,11Z,14Z,17Z)/20:3(8Z,11Z,14Z)) (SMP33280); De Novo Triacylglycerol Biosynthesis TG(18:2(9Z,12Z)/20:5(5Z,8Z,11Z,14Z,17Z)/20:4(5Z,8Z,11Z,14Z)) (SMP24390); De Novo Triacylglycerol Biosynthesis TG(18:2(9Z,12Z)/20:5(5Z,8Z,11Z,14Z,17Z)/20:4(8Z,11Z,14Z,17Z)) (SMP24396); De Novo Triacylglycerol Biosynthesis TG(18:2(9Z,12Z)/20:5(5Z,8Z,11Z,14Z,17Z)/20:5(5Z,8Z,11Z,14Z,17Z)) (SMP24397); De Novo Triacylglycerol Biosynthesis TG(18:2(9Z,12Z)/20:5(5Z,8Z,11Z,14Z,17Z)/22:2(13Z,16Z)) (SMP24391); De Novo Triacylglycerol Biosynthesis TG(18:2(9Z,12Z)/20:5(5Z,8Z,11Z,14Z,17Z)/22:4(7Z,10Z,13Z,16Z)) (SMP24392); De Novo Triacylglycerol Biosynthesis TG(18:2(9Z,12Z)/20:5(5Z,8Z,11Z,14Z,17Z)/22:5(4Z,7Z,10Z,13Z,16Z)) (SMP24393); De Novo Triacylglycerol Biosynthesis TG(18:2(9Z,12Z)/20:5(5Z,8Z,11Z,14Z,17Z)/22:5(7Z,10Z,13Z,16Z,19Z)) (SMP24398); De Novo Triacylglycerol Biosynthesis TG(18:2(9Z,12Z)/20:5(5Z,8Z,11Z,14Z,17Z)/22:6(4Z,7Z,10Z,13Z,16Z,19Z)) (SMP24399); De Novo Triacylglycerol Biosynthesis TG(18:2(9Z,12Z)/22:0/18:2(9Z,12Z)) (SMP24178); De Novo Triacylglycerol Biosynthesis TG(18:2(9Z,12Z)/22:0/18:3(6Z,9Z,12Z)) (SMP24179); De Novo Triacylglycerol Biosynthesis TG(18:2(9Z,12Z)/22:0/18:3(9Z,12Z,15Z)) (SMP24184); De Novo Triacylglycerol Biosynthesis TG(18:2(9Z,12Z)/22:0/18:4(6Z,9Z,12Z,15Z)) (SMP24185); De Novo Triacylglycerol Biosynthesis TG(18:2(9Z,12Z)/22:0/20:2(11Z,14Z)) (SMP33281); De Novo Triacylglycerol Biosynthesis TG(18:2(9Z,12Z)/22:0/20:3(8Z,11Z,14Z)) (SMP33282); De Novo Triacylglycerol Biosynthesis TG(18:2(9Z,12Z)/22:0/20:4(5Z,8Z,11Z,14Z)) (SMP24180); De Novo Triacylglycerol Biosynthesis TG(18:2(9Z,12Z)/22:0/20:4(8Z,11Z,14Z,17Z)) (SMP24186); De Novo Triacylglycerol Biosynthesis TG(18:2(9Z,12Z)/22:0/20:5(5Z,8Z,11Z,14Z,17Z)) (SMP24187); De Novo Triacylglycerol Biosynthesis TG(18:2(9Z,12Z)/22:0/22:2(13Z,16Z)) (SMP24181); De Novo Triacylglycerol Biosynthesis TG(18:2(9Z,12Z)/22:0/22:4(7Z,10Z,13Z,16Z)) (SMP24182); De Novo Triacylglycerol Biosynthesis TG(18:2(9Z,12Z)/22:0/22:5(4Z,7Z,10Z,13Z,16Z)) (SMP24183); De Novo Triacylglycerol Biosynthesis TG(18:2(9Z,12Z)/22:0/22:5(7Z,10Z,13Z,16Z,19Z)) (SMP24188); De Novo Triacylglycerol Biosynthesis TG(18:2(9Z,12Z)/22:0/22:6(4Z,7Z,10Z,13Z,16Z,19Z)) (SMP24189); De Novo Triacylglycerol Biosynthesis TG(18:2(9Z,12Z)/22:1(13Z)/18:2(9Z,12Z)) (SMP24265); De Novo Triacylglycerol Biosynthesis TG(18:2(9Z,12Z)/22:1(13Z)/18:3(6Z,9Z,12Z)) (SMP24266); De Novo Triacylglycerol Biosynthesis TG(18:2(9Z,12Z)/22:1(13Z)/18:3(9Z,12Z,15Z)) (SMP24271); De Novo Triacylglycerol Biosynthesis TG(18:2(9Z,12Z)/22:1(13Z)/18:4(6Z,9Z,12Z,15Z)) (SMP24272); De Novo Triacylglycerol Biosynthesis TG(18:2(9Z,12Z)/22:1(13Z)/20:2(11Z,14Z)) (SMP33283); De Novo Triacylglycerol Biosynthesis TG(18:2(9Z,12Z)/22:1(13Z)/20:3(8Z,11Z,14Z)) (SMP33284); De Novo Triacylglycerol Biosynthesis TG(18:2(9Z,12Z)/22:1(13Z)/20:4(5Z,8Z,11Z,14Z)) (SMP24267); De Novo Triacylglycerol Biosynthesis TG(18:2(9Z,12Z)/22:1(13Z)/20:4(8Z,11Z,14Z,17Z)) (SMP24273); De Novo Triacylglycerol Biosynthesis TG(18:2(9Z,12Z)/22:1(13Z)/20:5(5Z,8Z,11Z,14Z,17Z)) (SMP24274); De Novo Triacylglycerol Biosynthesis TG(18:2(9Z,12Z)/22:1(13Z)/22:2(13Z,16Z)) (SMP24268); De Novo Triacylglycerol Biosynthesis TG(18:2(9Z,12Z)/22:1(13Z)/22:4(7Z,10Z,13Z,16Z)) (SMP24269); De Novo Triacylglycerol Biosynthesis TG(18:2(9Z,12Z)/22:1(13Z)/22:5(4Z,7Z,10Z,13Z,16Z)) (SMP24270); De Novo Triacylglycerol Biosynthesis TG(18:2(9Z,12Z)/22:1(13Z)/22:5(7Z,10Z,13Z,16Z,19Z)) (SMP24275)